One subsystem of . (ModelSEED/MicrobiomeNotebooks), a genome-scale metabolic model of Thomasclavelia spiroformis DSM 1552: 7 reactions and 7 genes.
The model file names no subsystems; reactions are grouped by the subsystem or pathway that their identifiers have in BiGG, VMH, KEGG or MetaCyc, so a group may be only a fragment of its pathway.

- ATP + Ala-Ala + UDP-N-acetylmuramoyl-L-alanyl-gamma-D-glutamyl-L-lysine → ADP + Phosphate + H+ + UDPMurAc(oyl-L-Ala-D-gamma-Glu-L-Lys-D-Ala-D-Ala) in the cytosol. UDP-N-acetylmuramoyl-L-alanyl-D-glutamyl-L-lysine:alanyl-D-alanine (EC 6.3.2.10), encoded by IKAFOJ_11680.
- Undecaprenylphosphate + UDPMurAc(oyl-L-Ala-D-gamma-Glu-L-Lys-D-Ala-D-Ala) ⇌ UMP + MurAc(oyl-L-Ala-D-gamma-Glu-L-Lys-D-Ala-D-Ala)-diphospho- undecaprenol in the cytosol. UDPMurAc(oyl-L-Ala-D-gamma-Glu-L-Lys-D-Ala-D-Ala):undecaprenyl-phosphate phospho-N-acetylmuramoyl-pentapeptide-transferase (EC 2.7.8.13), encoded by IKAFOJ_03910.
- Undecaprenylphosphate + UDP-N-acetylmuramoyl-L-alanyl-D-glutamyl-6-carboxy-L-lysyl-D-alanyl- D-alanine ⇌ UMP + Undecaprenyl-diphospho-N-acetylmuramoyl-L-alanyl-D-glutamyl-meso-2-6-diaminopimeloyl-D-alanyl-D-alanine in the cytosol. UDP-N-acetylmuramoyl-L-alanyl-gamma-D-glutamyl-meso-2,6-diaminopimeloyl-D-alanyl-D-alanine:undecaprenyl-phosphate phospho-N-acetylmuramoyl-pentapeptide-transferase (EC 2.7.8.13), encoded by IKAFOJ_03910.
- UDP-N-acetylglucosamine + Undecaprenyl-diphospho-N-acetylmuramoyl-L-alanyl-D-glutamyl-meso-2-6-diaminopimeloyl-D-alanyl-D-alanine ⇌ UDP + Undecaprenyl-diphospho-N-acetylmuramoyl--N-acetylglucosamine-L-ala-D-glu-meso-2-6-diaminopimeloyl-D-ala-D-ala in the cytosol. UDP-N-acetyl-D-glucosamine:undecaprenyl-diphospho-N-acetylmuramoyl-L-alanyl-gamma-D-glutamyl-meso-2,6-diaminopimeloyl-D-alanyl-D-alanine 4-beta-N-acetylglucosaminlytransferase (EC 2.4.1.227), encoded by IKAFOJ_04095.
- UDP-N-acetylglucosamine + MurAc(oyl-L-Ala-D-gamma-Glu-L-Lys-D-Ala-D-Ala)-diphospho- undecaprenol ⇌ UDP + Undecaprenyl-diphospho-N-acetylmuramoyl-(N-acetylglucosamine)-L-alanyl-gamma-D-glutamyl-L-lysyl-D-alanyl-D-alanine in the cytosol. UDP-N-acetyl-D-glucosamine:N-acetyl-alpha-D-muramyl(oyl-L-Ala-gamma-D-Glu-L-Lys-D-Ala-D-Ala)-diphosphoundecaprenol 4-beta-N-acetylglucosaminlytransferase (EC 2.4.1.227), encoded by IKAFOJ_04095.
- ATP + NH3 + Undecaprenyl-diphospho-N-acetylmuramoyl-(N-acetylglucosamine)-L-alanyl-gamma-D-glutamyl-L-lysyl-D-alanyl-D-alanine → ADP + Phosphate + H+ + Undecaprenyl-diphospho-N-acetylmuramoyl-(N-acetylglucosamine)-L-alanyl-D-isoglutaminyl-L-lysyl-D-alanyl-D-alanine in the cytosol. Undecaprenyl-diphospho-N-acetylmuramoyl-(N-acetylglucosamine)-L-alanyl-gamma-D-glutamyl-L-lysyl-D-alanyl-D-alanine:ammonia ligase (ADP-forming) (EC 6.3.5.-), encoded by IKAFOJ_05165.
- H2O + Bactoprenyl diphosphate → Phosphate + 2 H+ + Undecaprenylphosphate in the cytosol. Undecaprenyl-diphosphate phosphohydrolase (EC 3.6.1.27), encoded by IKAFOJ_01550 or IKAFOJ_01555 or IKAFOJ_04480.

Genes: IKAFOJ_04095, IKAFOJ_03910, IKAFOJ_05165, IKAFOJ_11680, IKAFOJ_01550, IKAFOJ_01555, IKAFOJ_04480

Subsystem: Peptidoglycan biosynthesis